KBase model GCF_000179915.2: Citric Acid Cycle
Organism: Terriglobus saanensis SP1PR4
3 reactions and 4 genes.
The model file names no subsystems; reactions are grouped by the subsystem or pathway that their identifiers have in BiGG, VMH, KEGG or MetaCyc, so a group may be only a fragment of its pathway.

reaction | equation | compartment | EC | gene rule | PMID
rxn08528_c0: fumarate reductase | Fumarate + 2-Demethylmenaquinol 8 <-> Succinate + 2-Demethylmenaquinone 8 | cytosol | 1.3.99.1 | ACIPR4_RS05040 or ACIPR4_RS05045 or (ACIPR4_RS05035 and ACIPR4_RS05040) | -
rxn08527_c0: fumarate reductase | Fumarate + Menaquinol 8 <-> Succinate + Menaquinone 8 | cytosol | 1.3.99.1 | ACIPR4_RS05040 or ACIPR4_RS05045 or (ACIPR4_RS05035 and ACIPR4_RS05040) | -
rxn08901_c0: Malate dehydrogenase (menaquinone 8 as acceptor) | L-Malate + Menaquinone 8 -> Oxaloacetate + Menaquinol 8 | cytosol | 1.1.99.16 | ACIPR4_RS04990 | -

Genes: ACIPR4_RS05040, ACIPR4_RS05045, ACIPR4_RS05035, ACIPR4_RS04990